Pathway: Biosynthesis of cofactors - Microcystis sp. BLCC-F210
KEGG pathway mibl01240
Organism: Microcystis sp. BLCC-F210 (Prokaryotes > Bacteria > Cyanobacteriota > Microcystis)
The steps and any description are KEGG's general ones. This genome's genes are matched to them by orthology.
Only part of this genome's gene assignments is listed here.
Class: Pathway map

## Heme biosynthesis, plants and bacteria, glutamate => heme (module M00121, complete in this genome)
(1) L-Glutamate => L-Glutamyl-tRNA(Glu). tRNA(Glu) + L-Glutamate + ATP <=> L-Glutamyl-tRNA(Glu) + Diphosphate + AMP (R05578, EC 6.1.1.17). Catalysed by glutamyl-tRNA synthetase: gltX (ACE3JL_04970).
(2) L-Glutamyl-tRNA(Glu) => (S)-4-Amino-5-oxopentanoate. Reaction R04109.
(3) (S)-4-Amino-5-oxopentanoate => 5-Aminolevulinate. Reaction R02272.
(4) 5-Aminolevulinate => Porphobilinogen. 2 5-Aminolevulinate <=> Porphobilinogen + 2 H2O (R00036, EC 4.2.1.24). Catalysed by porphobilinogen synthase: hemB (ACE3JL_06990), hemB (ACE3JL_16395).
(5) Porphobilinogen => Hydroxymethylbilane. 4 Porphobilinogen + H2O <=> Hydroxymethylbilane + 4 Ammonia (R00084, EC 2.5.1.61). Catalysed by hydroxymethylbilane synthase: hemC (ACE3JL_06165).
(6) Hydroxymethylbilane => Uroporphyrinogen III. Hydroxymethylbilane <=> Uroporphyrinogen III + H2O (R03165, EC 4.2.1.75). Catalysed by uroporphyrinogen III methyltransferase / synthase: cobA (ACE3JL_18205).
(7) Uroporphyrinogen III => Coproporphyrinogen III. Uroporphyrinogen III <=> Coproporphyrinogen III + 4 CO2 (R03197, EC 4.1.1.37). Catalysed by uroporphyrinogen decarboxylase: hemE (ACE3JL_03710).
(8) Coproporphyrinogen III => Protoporphyrinogen IX. Coproporphyrinogen III + Oxygen <=> Protoporphyrinogen IX + 2 CO2 + 2 H2O (R03220, EC 1.3.3.3). Catalysed by coproporphyrinogen III oxidase: hemF (ACE3JL_17725).
(9) Protoporphyrinogen IX => Protoporphyrin. Protoporphyrinogen IX + 3 Acceptor <=> Protoporphyrin + 3 Reduced acceptor (R12605, EC 1.3.99.-). Catalysed by protoporphyrinogen IX oxidase: hemJ (ACE3JL_18805).
(10) Protoporphyrin => Heme. Reaction R00310.

## Biotin biosynthesis, BioU pathway, pimeloyl-ACP/CoA => biotin (module M00950, complete in this genome)
(1) Pimeloyl-[acyl-carrier protein] => 8-Amino-7-oxononanoate. Pimeloyl-[acyl-carrier protein] + L-Alanine <=> 8-Amino-7-oxononanoate + Acyl-carrier protein + CO2 (R10124, EC 2.3.1.47). Catalysed by 8-amino-7-oxononanoate synthase: bioF (ACE3JL_15490).
(2) New starting compound: Pimeloyl-CoA => 8-Amino-7-oxononanoate. Pimeloyl-CoA + L-Alanine <=> 8-Amino-7-oxononanoate + CoA + CO2 (R03210, EC 2.3.1.47). Catalysed by 8-amino-7-oxononanoate synthase: bioF.
(3) 8-Amino-7-oxononanoate => 8-Amino-7-(carboxyamino)nonanoate. 8-Amino-7-oxononanoate + Protein lysine + CO2 <=> 8-Amino-7-(carboxyamino)nonanoate + [Protein]-(S)-2-amino-6-oxohexanoate (R12935, EC 2.6.1.121). Catalysed by 8-amino-7-oxononanoate carboxylating dehydrogenase: ACE3JL_19695.
(4) 8-Amino-7-(carboxyamino)nonanoate => Dethiobiotin. 8-Amino-7-(carboxyamino)nonanoate + ATP <=> Dethiobiotin + ADP + Orthophosphate (R12934, EC 6.3.3.3). Catalysed by dethiobiotin synthetase: bioD (ACE3JL_06905).
(5) Dethiobiotin => Biotin. Dethiobiotin + Sulfur donor + 2 S-Adenosyl-L-methionine + 2 e- + 2 H+ <=> Biotin + 2 L-Methionine + 2 5'-Deoxyadenosine (R01078, EC 2.8.1.6). Catalysed by biotin synthase: bioB (ACE3JL_08505).

## Lipoic acid biosynthesis, plants and bacteria, octanoyl-ACP => dihydrolipoyl-E2/H (module M00881, complete in this genome)
(1) Octanoyl-[acp] => [Lipoyl-carrier protein E2]-N6-octanoyl-L-lysine. Octanoyl-[acp] + Lipoyl-carrier protein E2 <=> [Lipoyl-carrier protein E2]-N6-octanoyl-L-lysine + Acyl-carrier protein (R12427, EC 2.3.1.181). Catalysed by lipoyl(octanoyl) transferase: lipB (ACE3JL_14880).
(2) [Lipoyl-carrier protein E2]-N6-octanoyl-L-lysine => Enzyme N6-(dihydrolipoyl)lysine. [Lipoyl-carrier protein E2]-N6-octanoyl-L-lysine + [Fe-S] cluster scaffold protein carrying a [4Fe-4S]2+ cluster + 2 S-Adenosyl-L-methionine + 2 Reduced [2Fe-2S] ferredoxin + 8 H+ <=> Enzyme N6-(dihydrolipoyl)lysine + [Fe-S] cluster scaffold protein + 2 Hydrogen sulfide + 4 Fe2+ + 2 L-Methionine + 2 5'-Deoxyadenosine + 2 Oxidized [2Fe-2S] ferredoxin (R12423, EC 2.8.1.8). Catalysed by lipoyl synthase: lipA (ACE3JL_16430), lipA (ACE3JL_17775).
(3) From the substrate of step 1: Octanoyl-[acp] => [Glycine cleavage system H]-N6-octanoyl-L-lysine. Octanoyl-[acp] + Glycine cleavage system H <=> [Glycine cleavage system H]-N6-octanoyl-L-lysine + Acyl-carrier protein (R12428, EC 2.3.1.181). Catalysed by lipoyl(octanoyl) transferase: lipB.
(4) [Glycine cleavage system H]-N6-octanoyl-L-lysine => Dihydrolipoylprotein. [Glycine cleavage system H]-N6-octanoyl-L-lysine + [Fe-S] cluster scaffold protein carrying a [4Fe-4S]2+ cluster + 2 S-Adenosyl-L-methionine + 2 Reduced [2Fe-2S] ferredoxin + 8 H+ <=> Dihydrolipoylprotein + [Fe-S] cluster scaffold protein + 2 Hydrogen sulfide + 4 Fe2+ + 2 L-Methionine + 2 5'-Deoxyadenosine + 2 Oxidized [2Fe-2S] ferredoxin (R12424, EC 2.8.1.8). Catalysed by lipoyl synthase: lipA.

## Adenine ribonucleotide biosynthesis, IMP => ADP,ATP (module M00049, complete in this genome)
(1) IMP => N6-(1,2-Dicarboxyethyl)-AMP. Reaction R01135.
(2) N6-(1,2-Dicarboxyethyl)-AMP => AMP. N6-(1,2-Dicarboxyethyl)-AMP <=> Fumarate + AMP (R01083, EC 4.3.2.2). Catalysed by adenylosuccinate lyase: purB (ACE3JL_21175).
(3) AMP => ADP. ATP + AMP <=> 2 ADP (R00127, EC 2.7.4.3). Catalysed by adenylate kinase: ACE3JL_18375.
(4) ADP => ATP. ATP + NDP <=> ADP + Nucleoside triphosphate (R00331, EC 2.7.4.6). Catalysed by nucleoside-diphosphate kinase: ndk (ACE3JL_21470).

## Cobalamin biosynthesis, cobyrinate a,c-diamide => cobalamin (module M00122, partly present)
(1) Cob(II)yrinate a,c diamide => Adenosyl cobyrinate a,c diamide. 2 ATP + 2 Cob(II)yrinate a,c diamide + [Reduced NADPH---hemoprotein reductase] <=> 2 Triphosphate + 2 Adenosyl cobyrinate a,c diamide + [Oxidized NADPH---hemoprotein reductase] (R12184, EC 2.5.1.17). Catalysed by cob(I)alamin adenosyltransferase: cobO (ACE3JL_21720).
(2) Adenosyl cobyrinate a,c diamide => Adenosyl cobyrinate hexaamide. Adenosyl cobyrinate a,c diamide + 4 L-Glutamine + 4 ATP + 4 H2O <=> Adenosyl cobyrinate hexaamide + 4 L-Glutamate + 4 Orthophosphate + 4 ADP (R05225, EC 6.3.5.10). Catalysed by adenosylcobyric acid synthase: cobQ (ACE3JL_19365).
(3) Adenosyl cobyrinate hexaamide => Adenosyl cobinamide. ATP + Adenosyl cobyrinate hexaamide + (R)-1-Aminopropan-2-ol <=> ADP + Orthophosphate + Adenosyl cobinamide (R07302, EC 6.3.1.10). Catalysed by adenosylcobinamide-phosphate synthase: cbiB (ACE3JL_02770).
(4) Adenosyl cobinamide => Adenosyl cobinamide phosphate. Adenosyl cobinamide + ATP <=> Adenosyl cobinamide phosphate + ADP (R05221, EC 2.7.1.156). Catalysed by adenosylcobinamide kinase / adenosylcobinamide-phosphate guanylyltransferase: cobU (ACE3JL_20505). Alternatively: Adenosyl cobinamide + GTP <=> Adenosyl cobinamide phosphate + GDP (R06558, EC 2.7.1.156). Catalysed by adenosylcobinamide kinase / adenosylcobinamide-phosphate guanylyltransferase: cobU.
Alternative to steps 3-4: Adenosyl cobyrinate hexaamide => Adenosyl cobinamide phosphate. Adenosyl cobyrinate hexaamide + D-1-Aminopropan-2-ol O-phosphate + ATP <=> Adenosyl cobinamide phosphate + ADP + Orthophosphate (R06529, EC 6.3.1.10). Catalysed by adenosylcobinamide-phosphate synthase: cbiB.
(5) Adenosyl cobinamide phosphate => Adenosine-GDP-cobinamide. Adenosyl cobinamide phosphate + GTP <=> Adenosine-GDP-cobinamide + Diphosphate (R05222, EC 2.7.7.62). Catalysed by adenosylcobinamide kinase / adenosylcobinamide-phosphate guanylyltransferase: cobU.
(6) New starting compound: Dimethylbenzimidazole => N1-(5-Phospho-alpha-D-ribosyl)-5,6-dimethylbenzimidazole. Reaction R04148.
(7) N1-(5-Phospho-alpha-D-ribosyl)-5,6-dimethylbenzimidazole => alpha-Ribazole. Reaction R04594.
(8) Adenosine-GDP-cobinamide + alpha-Ribazole => Cobamide coenzyme. Cobamide coenzyme + GMP <=> Adenosine-GDP-cobinamide + alpha-Ribazole (R05223, EC 2.7.8.26). Catalysed by adenosylcobinamide-GDP ribazoletransferase: cobS (ACE3JL_07045).

## Phylloquinone biosynthesis, chorismate (+ phytyl-PP) => phylloquinol (module M00932, partly present)
(1) Chorismate <=> Isochorismate (R01717, EC 5.4.4.2). Catalysed by menaquinone-specific isochorismate synthase: ACE3JL_00620.
(2) Isochorismate => 2-Succinyl-5-enolpyruvyl-6-hydroxy-3-cyclohexene-1-carboxylate. Isochorismate + 2-Oxoglutarate <=> 2-Succinyl-5-enolpyruvyl-6-hydroxy-3-cyclohexene-1-carboxylate + CO2 (R08165, EC 2.2.1.9). Catalysed by 2-succinyl-5-enolpyruvyl-6-hydroxy-3-cyclohexene-1-carboxylate synthase: menD (ACE3JL_21105).
(3) 2-Succinyl-5-enolpyruvyl-6-hydroxy-3-cyclohexene-1-carboxylate => (1R,6R)-6-Hydroxy-2-succinylcyclohexa-2,4-diene-1-carboxylate. Reaction R08166.
(4) (1R,6R)-6-Hydroxy-2-succinylcyclohexa-2,4-diene-1-carboxylate => 2-Succinylbenzoate. Reaction R04031.
(5) 2-Succinylbenzoate => 2-Succinylbenzoyl-CoA. Reaction R04030.
(6) 2-Succinylbenzoyl-CoA => 1,4-Dihydroxy-2-naphthoyl-CoA. 2-Succinylbenzoyl-CoA <=> 1,4-Dihydroxy-2-naphthoyl-CoA + H2O (R07263, EC 4.1.3.36). Catalysed by naphthoate synthase: menB (ACE3JL_05835).
(7) 1,4-Dihydroxy-2-naphthoyl-CoA => 1,4-Dihydroxy-2-naphthoate. 1,4-Dihydroxy-2-naphthoyl-CoA + H2O <=> 1,4-Dihydroxy-2-naphthoate + CoA (R07262, EC 3.1.2.28). Catalysed by 1,4-dihydroxy-2-naphthoyl-CoA hydrolase: ACE3JL_13630.
(8) 1,4-Dihydroxy-2-naphthoate => 2-Carboxy-1,4-naphthoquinone. Reaction R12254.
(9) 2-Carboxy-1,4-naphthoquinone + Phytyl diphosphate => 2-Phytyl-1,4-naphthoquinone. Phytyl diphosphate + 2-Carboxy-1,4-naphthoquinone <=> 2-Phytyl-1,4-naphthoquinone + Diphosphate + CO2 (R12255, EC 2.5.1.130). Catalysed by 2-carboxy-1,4-naphthoquinone phytyltransferase: menA (ACE3JL_03515).
(10) 2-Phytyl-1,4-naphthoquinone => Demethylphylloquinol. Reaction R11061.
(11) Demethylphylloquinol => Phylloquinol. Demethylphylloquinol + S-Adenosyl-L-methionine <=> Phylloquinol + S-Adenosyl-L-homocysteine (R04994, EC 2.1.1.329). Catalysed by demethylphylloquinol methyltransferase: ubiE (ACE3JL_22560).

## Pyrimidine ribonucleotide biosynthesis, UMP => UDP/UTP,CDP/CTP (module M00052, partly present)
(1) UMP <=> UDP. ATP + UMP <=> ADP + UDP (R00158, EC 2.7.4.22). Catalysed by uridylate kinase: pyrH (ACE3JL_19495).
(2) UDP <=> UTP. ATP + UDP <=> ADP + UTP (R00156, EC 2.7.4.6). Catalysed by nucleoside-diphosphate kinase: ndk.
(3) UTP => CTP. Reaction R00571 or R00573.
(4) CTP <=> CDP. ATP + CDP <=> ADP + CTP (R00570, EC 2.7.4.6). Catalysed by nucleoside-diphosphate kinase: ndk.

## C1-unit interconversion, prokaryotes (module M00140, partly present)
(1) Tetrahydrofolate => 5,10-Methylenetetrahydrofolate. 5,10-Methylenetetrahydrofolate + Glycine + H2O <=> Tetrahydrofolate + L-Serine (R00945, EC 2.1.2.1). Catalysed by glycine hydroxymethyltransferase: glyA (ACE3JL_09495).
(2) 5,10-Methylenetetrahydrofolate <=> 5,10-Methenyltetrahydrofolate. 5,10-Methylenetetrahydrofolate + NADP+ <=> 5,10-Methenyltetrahydrofolate + NADPH (R01220, EC 1.5.1.5). Catalysed by methylenetetrahydrofolate dehydrogenase (NADP+) / methenyltetrahydrofolate cyclohydrolase: folD (ACE3JL_06610).
(3) 5,10-Methenyltetrahydrofolate <=> 10-Formyltetrahydrofolate. 5,10-Methenyltetrahydrofolate + H2O <=> 10-Formyltetrahydrofolate + H+ (R01655, EC 3.5.4.9). Catalysed by methylenetetrahydrofolate dehydrogenase (NADP+) / methenyltetrahydrofolate cyclohydrolase: folD.
(4) 10-Formyltetrahydrofolate => Tetrahydrofolate. Reaction R00943.

## NAD biosynthesis, aspartate => quinolinate => NAD (module M00115, partly present)
(1) L-Aspartate => Iminoaspartate. L-Aspartate + Oxygen <=> Iminoaspartate + Hydrogen peroxide (R00481, EC 1.4.3.16). Catalysed by L-aspartate oxidase: nadB (ACE3JL_01190).
(2) Iminoaspartate => Quinolinate. Quinolinate + 2 H2O + Orthophosphate <=> Iminoaspartate + Glycerone phosphate (R04292, EC 2.5.1.72). Catalysed by quinolinate synthase: nadA (ACE3JL_00775).
(3) Quinolinate => Nicotinate D-ribonucleotide. Nicotinate D-ribonucleotide + Diphosphate + CO2 <=> Quinolinate + 5-Phospho-alpha-D-ribose 1-diphosphate (R03348, EC 2.4.2.19). Catalysed by nicotinate-nucleotide pyrophosphorylase (carboxylating): nadC (ACE3JL_06810).
(4) Nicotinate D-ribonucleotide => Deamino-NAD+. Reaction R03005.
(5) Deamino-NAD+ => NAD+. Reaction R00189 or R00257.

## Further reactions
Uroporphyrinogen III => Precorrin 2. 2 S-Adenosyl-L-methionine + Uroporphyrinogen III <=> 2 S-Adenosyl-L-homocysteine + Precorrin 2 (R03194, EC 2.1.1.107). Catalysed by uroporphyrin-III C-methyltransferase: cobA (ACE3JL_12930); uroporphyrinogen III methyltransferase / synthase: cobA.
Cobalt-sirohydrochlorin => Cobalt-factor III. Cobalt-sirohydrochlorin + S-Adenosyl-L-methionine <=> Cobalt-factor III + S-Adenosyl-L-homocysteine (R05808, EC 2.1.1.151). Catalysed by precorrin-2/cobalt-factor-2 C20-methyltransferase: cobI (ACE3JL_16545).
Cobalt-factor III => Cobalt-precorrin 4. S-Adenosyl-L-methionine + Cobalt-factor III + Reduced acceptor <=> S-Adenosyl-L-homocysteine + Cobalt-precorrin 4 + Acceptor (R11580, EC 2.1.1.272). Catalysed by cobalt-precorrin 5A hydrolase / cobalt-factor III methyltransferase / precorrin-3B C17-methyltransferase: cobJ (ACE3JL_21405).
Cobalt-precorrin 4 => Cobalt-precorrin 5A. Cobalt-precorrin 4 + S-Adenosyl-L-methionine <=> Cobalt-precorrin 5A + S-Adenosyl-L-homocysteine (R05810, EC 2.1.1.271). Catalysed by precorrin-4/cobalt-precorrin-4 C11-methyltransferase: cobM (ACE3JL_09545).
Cobalt-precorrin 5A => Cobalt-precorrin 5B. Cobalt-precorrin 5A + H2O <=> Cobalt-precorrin 5B + Acetaldehyde (R07772, EC 3.7.1.12). Catalysed by cobalt-precorrin 5A hydrolase / cobalt-factor III methyltransferase / precorrin-3B C17-methyltransferase: cobJ.
Cobalt-precorrin 5B => Cobalt-precorrin 6. Cobalt-precorrin 5B + S-Adenosyl-L-methionine <=> Cobalt-precorrin 6 + S-Adenosyl-L-homocysteine (R07773, EC 2.1.1.195). Catalysed by cobalt-precorrin-5B (C1)-methyltransferase: cbiD (ACE3JL_14385).
Cobalt-dihydro-precorrin 6 => Cobalt-precorrin 7. Cobalt-dihydro-precorrin 6 + S-Adenosyl-L-methionine <=> Cobalt-precorrin 7 + S-Adenosyl-L-homocysteine + CO2 (R07774, EC 2.1.1.196). Catalysed by precorrin-6B C5,15-methyltransferase / cobalt-precorrin-6B C5,C15-methyltransferase: cbiE (ACE3JL_16590).
Cobalt-precorrin 7 => Cobalt-precorrin 8. Cobalt-precorrin 7 + S-Adenosyl-L-methionine <=> Cobalt-precorrin 8 + S-Adenosyl-L-homocysteine (R07775, EC 2.1.1.289). Catalysed by precorrin-6B C5,15-methyltransferase / cobalt-precorrin-6B C5,C15-methyltransferase: cbiE.
Precorrin 2 => Precorrin 3A. S-Adenosyl-L-methionine + Precorrin 2 <=> S-Adenosyl-L-homocysteine + Precorrin 3A + H+ (R03948, EC 2.1.1.130). Catalysed by precorrin-2/cobalt-factor-2 C20-methyltransferase: cobI.
Precorrin 3B => Precorrin 4. S-Adenosyl-L-methionine + Precorrin 3B <=> S-Adenosyl-L-homocysteine + Precorrin 4 (R05180, EC 2.1.1.131). Catalysed by cobalt-precorrin 5A hydrolase / cobalt-factor III methyltransferase / precorrin-3B C17-methyltransferase: cobJ.
Precorrin 4 => Precorrin 5. S-Adenosyl-L-methionine + Precorrin 4 <=> S-Adenosyl-L-homocysteine + Precorrin 5 (R05181, EC 2.1.1.133). Catalysed by precorrin-4/cobalt-precorrin-4 C11-methyltransferase: cobM.
Precorrin 6Y => Precorrin 8X. 2 S-Adenosyl-L-methionine + Precorrin 6Y <=> 2 S-Adenosyl-L-homocysteine + Precorrin 8X + CO2 (R05149, EC 2.1.1.132). Catalysed by precorrin-6B C5,15-methyltransferase / cobalt-precorrin-6B C5,C15-methyltransferase: cbiE.
Enoylglutaryl-[acp] methyl ester => Glutaryl-[acp] methyl ester. Enoylglutaryl-[acp] methyl ester + NADPH + H+ <=> Glutaryl-[acp] methyl ester + NADP+ (R10118, EC 1.3.1.10). Catalysed by enoyl-[acyl-carrier protein] reductase I: fabI (ACE3JL_16310).
Enoylpimeloyl-[acp] methyl ester => Pimeloyl-[acyl-carrier protein] methyl ester. Enoylpimeloyl-[acp] methyl ester + NADPH + H+ <=> Pimeloyl-[acyl-carrier protein] methyl ester + NADP+ (R10122, EC 1.3.1.10). Catalysed by enoyl-[acyl-carrier protein] reductase I: fabI.
GTP => 2,5-Diamino-6-(5-phospho-D-ribosylamino)pyrimidin-4(3H)-one. GTP + 4 H2O <=> Formate + 2,5-Diamino-6-(5-phospho-D-ribosylamino)pyrimidin-4(3H)-one + 2 Orthophosphate (R00425, EC 3.5.4.25). Catalysed by 3,4-dihydroxy 2-butanone 4-phosphate synthase / GTP cyclohydrolase II: ribBA (ACE3JL_20375).
2,5-Diamino-6-(5-phospho-D-ribosylamino)pyrimidin-4(3H)-one => 5-Amino-6-(5'-phosphoribosylamino)uracil. 2,5-Diamino-6-(5-phospho-D-ribosylamino)pyrimidin-4(3H)-one + H2O <=> 5-Amino-6-(5'-phosphoribosylamino)uracil + Ammonia (R03459, EC 3.5.4.26). Catalysed by diaminohydroxyphosphoribosylaminopyrimidine deaminase / 5-amino-6-(5-phosphoribosylamino)uracil reductase: ribD (ACE3JL_21140).
5-Amino-6-(5'-phosphoribosylamino)uracil => 5-Amino-6-(5'-phospho-D-ribitylamino)uracil. 5-Amino-6-(5'-phospho-D-ribitylamino)uracil + NADP+ <=> 5-Amino-6-(5'-phosphoribosylamino)uracil + NADPH + H+ (R03458, EC 1.1.1.193). Catalysed by diaminohydroxyphosphoribosylaminopyrimidine deaminase / 5-amino-6-(5-phosphoribosylamino)uracil reductase: ribD.
D-Ribulose 5-phosphate => L-3,4-Dihydroxybutan-2-one 4-phosphate. D-Ribulose 5-phosphate <=> L-3,4-Dihydroxybutan-2-one 4-phosphate + Formate (R07281, EC 4.1.99.12). Catalysed by 3,4-dihydroxy 2-butanone 4-phosphate synthase / GTP cyclohydrolase II: ribBA.
5-Amino-6-(1-D-ribitylamino)uracil + L-3,4-Dihydroxybutan-2-one 4-phosphate => 6,7-Dimethyl-8-(D-ribityl)lumazine. 5-Amino-6-(1-D-ribitylamino)uracil + L-3,4-Dihydroxybutan-2-one 4-phosphate <=> 6,7-Dimethyl-8-(D-ribityl)lumazine + 2 H2O + Orthophosphate (R04457, EC 2.5.1.78). Catalysed by 6,7-dimethyl-8-ribityllumazine synthase: ribH (ACE3JL_07515).
1-Deoxy-D-xylulose 5-phosphate + Iminoglycine + Thiocarboxy-[sulfur-carrier protein] => 2-[(2R,5Z)-2-Carboxy-4-methylthiazol-5(2H)-ylidene]ethyl phosphate. 1-Deoxy-D-xylulose 5-phosphate + Iminoglycine + Thiocarboxy-[sulfur-carrier protein] <=> 2-[(2R,5Z)-2-Carboxy-4-methylthiazol-5(2H)-ylidene]ethyl phosphate + Sulfur-carrier protein + 2 H2O (R10247, EC 2.8.1.10). Catalysed by thiazole synthase: thiO (ACE3JL_14735).
Aminoimidazole ribotide => 4-Amino-2-methyl-5-(phosphooxymethyl)pyrimidine. Aminoimidazole ribotide + S-Adenosyl-L-methionine <=> 4-Amino-2-methyl-5-(phosphooxymethyl)pyrimidine + 5'-Deoxyadenosine + L-Methionine + Formate + CO (R03472, EC 4.1.99.17). Catalysed by phosphomethylpyrimidine synthase: thiC (ACE3JL_05715).
Thiamin monophosphate => Thiamin diphosphate. ATP + Thiamin monophosphate <=> ADP + Thiamin diphosphate (R00617, EC 2.7.4.16). Catalysed by thiamine-monophosphate kinase: thiL (ACE3JL_01830).
7,8-Dihydroneopterin => 6-(Hydroxymethyl)-7,8-dihydropterin. 7,8-Dihydroneopterin <=> Glycolaldehyde + 6-(Hydroxymethyl)-7,8-dihydropterin (R03504, EC 4.1.2.25). Catalysed by 7,8-dihydroneopterin aldolase/epimerase/oxygenase: folB (ACE3JL_19880).
6-(Hydroxymethyl)-7,8-dihydropterin => Dihydropteroate. 6-(Hydroxymethyl)-7,8-dihydropterin + 4-Aminobenzoate <=> Dihydropteroate + H2O (R03066, EC 2.5.1.15). Catalysed by dihydropteroate synthase: folP (ACE3JL_03960).
6-Hydroxymethyl-7,8-dihydropterin diphosphate => Dihydropteroate. 6-Hydroxymethyl-7,8-dihydropterin diphosphate + 4-Aminobenzoate <=> Diphosphate + Dihydropteroate (R03067, EC 2.5.1.15). Catalysed by dihydropteroate synthase: folP.
Pyridoxine phosphate => Pyridoxal phosphate. Pyridoxine phosphate + Oxygen <=> Hydrogen peroxide + Pyridoxal phosphate (R00278, EC 1.4.3.5). Catalysed by pyridoxamine 5'-phosphate oxidase: pdxH (ACE3JL_14355).
3-Methyl-2-oxobutanoic acid => 2-Dehydropantoate. 5,10-Methylenetetrahydrofolate + 3-Methyl-2-oxobutanoic acid + H2O <=> Tetrahydrofolate + 2-Dehydropantoate (R01226, EC 2.1.2.11). Catalysed by 3-methyl-2-oxobutanoate hydroxymethyltransferase: panB (ACE3JL_08870).
Pantetheine 4'-phosphate => Dephospho-CoA. ATP + Pantetheine 4'-phosphate <=> Diphosphate + Dephospho-CoA (R03035, EC 2.7.7.3). Catalysed by pantetheine-phosphate adenylyltransferase: coaD (ACE3JL_03945).
L-Glutamine => Carbamoyl phosphate. 2 ATP + L-Glutamine + HCO3- + H2O <=> 2 ADP + Orthophosphate + L-Glutamate + Carbamoyl phosphate (R00575, EC 6.3.5.5). Catalysed by carbamoyl-phosphate synthase large subunit: carB (ACE3JL_11735); carbamoyl-phosphate synthase small subunit: carA (ACE3JL_08665).
Orotate + 5-Phospho-alpha-D-ribose 1-diphosphate => Orotidine 5'-phosphate. Orotidine 5'-phosphate + Diphosphate <=> Orotate + 5-Phospho-alpha-D-ribose 1-diphosphate (R01870, EC 2.4.2.10). Catalysed by orotate phosphoribosyltransferase: pyrE (ACE3JL_11100).
Orotidine 5'-phosphate => UMP. Orotidine 5'-phosphate <=> UMP + CO2 (R00965, EC 4.1.1.23). Catalysed by orotidine-5'-phosphate decarboxylase: pyrF (ACE3JL_21200).
5-Amino-6-(1-D-ribitylamino)uracil => 5-Amino-5-(4-hydroxybenzyl)-6-(D-ribitylimino)-5,6-dihydrouracil. 5-Amino-6-(1-D-ribitylamino)uracil + L-Tyrosine + S-Adenosyl-L-methionine <=> 5-Amino-5-(4-hydroxybenzyl)-6-(D-ribitylimino)-5,6-dihydrouracil + Iminoglycine + L-Methionine + 5'-Deoxyadenosine (R12161, EC 2.5.1.147). Catalysed by 5-amino-6-(D-ribitylamino)uracil---L-tyrosine 4-hydroxyphenyl transferase: cofH (ACE3JL_20870).
7,8-Diaminononanoate => Dethiobiotin. ATP + 7,8-Diaminononanoate + CO2 <=> ADP + Orthophosphate + Dethiobiotin (R03182, EC 6.3.3.3). Catalysed by dethiobiotin synthetase: bioD.
L-Aspartate => beta-Alanine. L-Aspartate <=> beta-Alanine + CO2 (R00489, EC 4.1.1.11). Catalysed by aspartate 1-decarboxylase: panD (ACE3JL_10950).
Dephospho-CoA => CoA. ATP + Dephospho-CoA <=> ADP + CoA (R00130, EC 2.7.1.24). Catalysed by dephospho-CoA kinase: coaE (ACE3JL_03635).
GTP => (8S)-3',8-Cyclo-7,8-dihydroguanosine 5'-triphosphate. GTP + S-Adenosyl-L-methionine + Reduced acceptor <=> (8S)-3',8-Cyclo-7,8-dihydroguanosine 5'-triphosphate + 5'-Deoxyadenosine + L-Methionine + Acceptor (R09394, EC 4.1.99.22). Catalysed by GTP 3',8-cyclase: moaA (ACE3JL_15140).
(8S)-3',8-Cyclo-7,8-dihydroguanosine 5'-triphosphate => Precursor Z. (8S)-3',8-Cyclo-7,8-dihydroguanosine 5'-triphosphate + H2O <=> Precursor Z + Diphosphate (R11372, EC 4.6.1.17). Catalysed by cyclic pyranopterin monophosphate synthase: moaC (ACE3JL_02960).
Molybdopterin => Adenylated molybdopterin. ATP + Molybdopterin <=> Diphosphate + Adenylated molybdopterin (R09726, EC 2.7.7.75). Catalysed by molybdopterin adenylyltransferase: ACE3JL_23725.
gamma-L-Glutamyl-L-cysteine => Glutathione. ATP + gamma-L-Glutamyl-L-cysteine + Glycine <=> ADP + Orthophosphate + Glutathione (R00497, EC 6.3.2.3). Catalysed by glutathione synthase: gshB (ACE3JL_11970).
GTP => 7,8-Dihydroneopterin 3'-triphosphate. GTP + H2O <=> 7,8-Dihydroneopterin 3'-triphosphate + Formate (R00424, EC 3.5.4.16). Catalysed by GTP cyclohydrolase IA: folE (ACE3JL_06995), folE (ACE3JL_07845).
Enzyme N6-(dihydrolipoyl)lysine <=> Enzyme N6-(lipoyl)lysine. Enzyme N6-(dihydrolipoyl)lysine + NAD+ <=> Enzyme N6-(lipoyl)lysine + NADH + H+ (R07618, EC 1.8.1.4). Catalysed by dihydrolipoyl dehydrogenase: lpdA (ACE3JL_11720).
L-Methionine => S-Adenosyl-L-methionine. Orthophosphate + Diphosphate + S-Adenosyl-L-methionine <=> ATP + L-Methionine + H2O (R00177, EC 2.5.1.6). Catalysed by S-adenosylmethionine synthetase: metK (ACE3JL_03475).
Cob(I)alamin => Cobamide coenzyme. ATP + Cob(I)alamin <=> Triphosphate + Cobamide coenzyme (R01492, EC 2.5.1.17). Catalysed by cob(I)alamin adenosyltransferase: cobO.
Octanoic acid => [Lipoyl-carrier protein E2]-N6-octanoyl-L-lysine. ATP + Octanoic acid + Lipoyl-carrier protein E2 <=> [Lipoyl-carrier protein E2]-N6-octanoyl-L-lysine + AMP + Diphosphate (R12429, EC 6.3.1.20). Catalysed by lipoate---protein ligase: ACE3JL_00520.

## Other genes on the map
folK (ACE3JL_00025): 2-amino-4-hydroxy-6-hydroxymethyldihydropteridine diphosphokinase [K00950; EC 2.7.6.3]

## Modules complete in this genome
Adenine ribonucleotide biosynthesis, IMP => ADP,ATP (M00049)
Coenzyme A biosynthesis, pantothenate => CoA (M00120)
Heme biosynthesis, plants and bacteria, glutamate => heme (M00121)
Lipoic acid biosynthesis, plants and bacteria, octanoyl-ACP => dihydrolipoyl-E2/H (M00881)
Biotin biosynthesis, BioU pathway, pimeloyl-ACP/CoA => biotin (M00950)
